One subsystem of 777.26 (emmamglass/PATHGENN), a genome-scale metabolic model of Coxiella burnetii: 8 reactions and 10 genes.
The model file names no subsystems; reactions are grouped by the subsystem or pathway that their identifiers have in BiGG, VMH, KEGG or MetaCyc, so a group may be only a fragment of its pathway.
The model names genes by KEGG entries, such as cbu:CBU_1074. These are probably homologs, not this organism's own genes.

reaction | equation | compartment | EC | gene rule | PMID
6-Methylthiopurine 5'-Monophosphate Ribonucleotide:Diphosphate Phospho-D-Ribosyltransferase | 6-Methylmercaptopurine + PRPP ⇌ 6-Methylthioinosine-5'-monophosphate + PPi + H+ | cytosol | 2.4.2.8 | cbu:CBU_1074 | -
6-Thioinosine 5'-Monophosphate:Diphosphate Phospho-D-Ribosyltransferase | Mercaptopurine + PRPP ⇌ 6-Thioinosine 5'-monophosphate + PPi + H+ | cytosol | 2.4.2.8 | cbu:CBU_1074 | -
6-thioinosine 5'-monophosphate:NAD+ oxidoreductase | 6-Thioinosine 5'-monophosphate + H2O + NAD ⇌ 6-Thioxanthine 5'-monophosphate + NADH + H+ | cytosol | 1.1.1.205 | mfv:Mfer_0194 or cbu:CBU_1342 or metf:CFE53_00535 or cure:CUREO_0301 | -
6-Thioxanthine 5'-Monophosphate:L-Glutamine Amido-Ligase (Amp-Forming) | H2O + ATP + L-Glutamine + 6-Thioxanthine 5'-monophosphate ⇌ 6-Thioguanosine monophosphate + PPi + AMP + L-Glutamate + 3 H+ | cytosol | 6.3.5.2 | cbu:CBU_0769 or cbu:CBU_1341 | -
6-Thioguanosine Monophosphate:Diphosphate Phospho-D-Ribosyltransferase | Thioguanine + PRPP ⇌ 6-Thioguanosine monophosphate + PPi + H+ | cytosol | 2.4.2.8 | cbu:CBU_1074 | -
5-fluorouridine:phosphate alpha-D-ribosyltransferase | 5-FU + Ribose 1-phosphate → 5-Fluorouridine + Phosphate | cytosol | 2.4.2.3 | cbu:CBU_0735 | -
ATP:5-fluorouridine 5'-phosphotransferase | 5-Fluorouridine + ATP ⇌ 5-Fluorouridine monophosphate + ADP + H+ | cytosol | 2.7.1.48 | cbu:CBU_0872 | -
ATP:5-fluorodeoxyuridine 5'-phosphotransferase | Floxuridine + ATP ⇌ 5-Fluorodeoxyuridine monophosphate + ADP + H+ | cytosol | 2.7.1.21 | cbu:CBU_2069 | -

Genes: mfv:Mfer_0194, cbu:CBU_1342, metf:CFE53_00535, cure:CUREO_0301, cbu:CBU_1074, cbu:CBU_0769, cbu:CBU_1341, cbu:CBU_0872, cbu:CBU_0735, cbu:CBU_2069

Subsystem: Drug metabolism - other enzymes